One subsystem of GCA_030296915.1 (dienerlab/2026_strain_course), a genome-scale metabolic model of an organism or community that the file does not name: 5 reactions and 7 genes.

1. glutamine synthetase, putative, EC 6.3.1.2
   NH3 + ATP + Undecaprenyl-diphospho-N-acetylmuramoyl-(N-acetylglucosamine)-L-alanyl-D-glutamyl-L-lysyl-D-alanyl-D-alanine => Phosphate + H+ + ADP + Undecaprenyl-diphospho-N-acetylmuramoyl-(N-acetylglucosamine)-L-alanyl-D-glutaminyl-L-lysyl-D-alanyl-D-alanine  (cytosol)
   Genes: AP028031_1_1732 or AP028031_1_774

2. glutamine synthetase, putative, EC 6.3.1.2
   NH3 + ATP + Undecaprenyl-diphospho-N-acetylmuramoyl--N-acetylglucosamine-L-ala-D-glu-meso-2-6-diaminopimeloyl-D-ala-D-ala => Phosphate + H+ + ADP + Undecaprenyl-diphospho-N-acetylmuramoyl-(N-acetylglucosamine)-L-alanyl-D-glutaminyl-meso-2,6-diaminopimeloyl-D-alanyl-D-alanine  (cytosol)
   Genes: AP028031_1_1732 or AP028031_1_774

3. L-Glutamate:NADP+ oxidoreductase (deaminating), EC 1.4.1.3, 1.4.1.4
   H2O + NADP + L-Glutamate <=> H+ + NH3 + NADPH + 2-Oxoglutarate  (cytosol)
   Genes: (AP028031_1_1017 and (AP028031_1_1018 or AP028031_1_1807 or AP028031_1_571)) or AP028031_1_2576
   KEGG R00248; MetaNetX MNXR100086

4. L-Glutamate:ferredoxin oxidoreductase (transaminating), EC 1.4.7.1
   2 H+ + 2-Oxoglutarate + L-Glutamine + 2 Reducedferredoxin => 2 L-Glutamate + 2 Oxidizedferredoxin  (cytosol)
   Genes: AP028031_1_1017

5. L-Glutamate:ammonia ligase (ADP-forming), EC 6.3.1.2
   NH3 + ATP + L-Glutamate => Phosphate + H+ + ADP + L-Glutamine  (cytosol)
   Genes: AP028031_1_1732 or AP028031_1_774
   KEGG R00253; MetaNetX MNXR100024

Genes: AP028031_1_1017, AP028031_1_1018, AP028031_1_1807, AP028031_1_571, AP028031_1_2576, AP028031_1_1732, AP028031_1_774

Subsystem: ammonia assimilation cycle II